Pathway: Glycerophospholipid metabolism - Bibersteinia trehalosi USDA-ARS-USMARC-190
KEGG pathway btra00564
Organism: Bibersteinia trehalosi USDA-ARS-USMARC-190 (Prokaryotes > Bacteria > other Gammaproteobacteria > Bibersteinia)
The steps and any description are KEGG's general ones. This genome's genes are matched to them by orthology.
Class: Metabolism > Lipid metabolism

Phosphatidylethanolamine (PE) biosynthesis, PA => PS => PE (module M00093, complete in this genome)
1) Phosphatidate => CDP-diacylglycerol. CTP + Phosphatidate <=> Diphosphate + CDP-diacylglycerol (R01799, EC 2.7.7.41). Catalysed by phosphatidate cytidylyltransferase: F544_14940.
2) CDP-diacylglycerol => Phosphatidylserine. CDP-diacylglycerol + L-Serine <=> CMP + Phosphatidylserine (R01800, EC 2.7.8.8). Catalysed by CDP-diacylglycerol---serine O-phosphatidyltransferase: F544_6070.
3) Phosphatidylserine => Phosphatidylethanolamine. Phosphatidylserine <=> Phosphatidylethanolamine + CO2 (R02055, EC 4.1.1.65). Catalysed by phosphatidylserine decarboxylase: F544_20450.

Further reactions
* 1,2-Diacyl-sn-glycerol => Phosphatidate. ATP + 1,2-Diacyl-sn-glycerol <=> ADP + Phosphatidate (R02240, EC 2.7.1.107). Catalysed by diacylglycerol kinase (ATP): F544_12890.
* sn-Glycero-3-phosphocholine => sn-Glycerol 3-phosphate + Choline. sn-Glycero-3-phosphocholine + H2O <=> Choline + sn-Glycerol 3-phosphate (R01030, EC 3.1.4.46). Catalysed by glycerophosphoryl diester phosphodiesterase: F544_17390.
* sn-Glycerol 3-phosphate <=> Glycerone phosphate. sn-Glycerol 3-phosphate + NAD+ <=> Glycerone phosphate + NADH + H+ (R00842, EC 1.1.1.94). Catalysed by glycerol-3-phosphate dehydrogenase (NAD(P)+): F544_5410.
* 1-Acyl-sn-glycerol 3-phosphate => Phosphatidate. Phosphatidate + CoA <=> 1-Acyl-sn-glycerol 3-phosphate + Acyl-CoA (R02241, EC 2.3.1.51). Catalysed by 1-acyl-sn-glycerol-3-phosphate acyltransferase: F544_21810.
* sn-Glycerol 3-phosphate <=> Glycerone phosphate. sn-Glycerol 3-phosphate + NADP+ <=> Glycerone phosphate + NADPH + H+ (R00844, EC 1.1.1.94). Catalysed by glycerol-3-phosphate dehydrogenase (NAD(P)+): F544_5410.
* sn-Glycerol 3-phosphate <=> Glycerone phosphate. sn-Glycerol 3-phosphate + FAD <=> Glycerone phosphate + FADH2 (R00848, EC 1.1.5.3). Catalysed by glycerol-3-phosphate dehydrogenase: F544_17400; glycerol-3-phosphate dehydrogenase subunit B: F544_17410; glycerol-3-phosphate dehydrogenase subunit C: F544_17420.
* sn-Glycerol 3-phosphate => 1-Acyl-sn-glycerol 3-phosphate. sn-Glycerol 3-phosphate + Acyl-CoA <=> 1-Acyl-sn-glycerol 3-phosphate + CoA (R00851, EC 2.3.1.15). Catalysed by glycerol-3-phosphate O-acyltransferase: F544_15250.
* sn-Glycerol 3-phosphate => 1-Acyl-sn-glycerol 3-phosphate. Acyl phosphate + sn-Glycerol 3-phosphate <=> 1-Acyl-sn-glycerol 3-phosphate + Orthophosphate (R12241, EC 2.3.1.275). Catalysed by acyl phosphate:glycerol-3-phosphate acyltransferase: F544_1550.
* sn-Glycero-3-phosphoethanolamine => Ethanolamine + sn-Glycerol 3-phosphate. sn-Glycero-3-phosphoethanolamine + H2O <=> Ethanolamine + sn-Glycerol 3-phosphate (R01470, EC 3.1.4.46). Catalysed by glycerophosphoryl diester phosphodiesterase: F544_17390.
* CDP-diacylglycerol => Phosphatidylglycerophosphate. CDP-diacylglycerol + sn-Glycerol 3-phosphate <=> CMP + Phosphatidylglycerophosphate (R01801, EC 2.7.8.5). Catalysed by CDP-diacylglycerol---glycerol-3-phosphate 3-phosphatidyltransferase: F544_7190.
* Phosphatidylglycerophosphate => Phosphatidylglycerol. Phosphatidylglycerophosphate + H2O <=> Phosphatidylglycerol + Orthophosphate (R02029, EC 3.1.3.27). Catalysed by phosphatidylglycerophosphatase A: F544_17940; phosphatidylglycerophosphatase B: F544_14990.

Modules complete in this genome
* Phosphatidylethanolamine (PE) biosynthesis, PA => PS => PE (M00093)
